One subsystem of Path2Models BMID000000142073, a genome-scale metabolic model of Lactococcus lactis subsp. cremoris (strain NZ9000): 16 reactions and 13 genes.
The model assigns no subsystems; reactions are grouped by the KEGG pathway of their KEGG reaction, so a group may be only a fragment of its pathway. Arrows are two-way because the pipeline did not curate directions.

reaction | equation | compartment | EC | gene rule | PMID
UDP-N-acetylmuramoyl-L-alanyl-D-glutamyl-meso-2,6-diaminoheptanedioate:D-alanyl-D-alanine ligase(ADP-forming) | H(+) + UDP-N-acetylmuramoyl-L-alanyl-D-glutamyl-6-carboxy-L-lysyl-D-alanyl-D-alanine + ADP + phosphate ⇌ UDP-N-acetylmuramoyl-L-alanyl-D-gamma-glutamyl-meso-2,6-diaminoheptanedioate(4-) + ATP + D-alanyl-D-alanine | intracellular | 6.3.2.10, 6.3.2.15 | LLNZ_01890 | -
D-alanine:D-alanine ligase (ADP-forming) | H(+) + D-alanyl-D-alanine + ADP + phosphate ⇌ 2 D-alanine zwitterion + ATP | intracellular | 6.3.2.4 | LLNZ_01885 | -
UDP-N-acetylmuramoyl-L-alanyl-D-glutamyl-L-lysine:alanyl-D-alanine ligase (ADP-forming) | H(+) + ADP + UDP-N-acetyl-alpha-D-muramoyl-L-alanyl-gamma-D-glutamyl-L-lysyl-D-alanyl-D-alanine + phosphate ⇌ ATP + D-alanyl-D-alanine + UDP-N-acetylmuramoyl-L-alanyl-D-gamma-glutamyl-L-lysine(3-) | intracellular | 6.3.2.10 | LLNZ_01890 | -
UDP-N-acetylmuramoyl-L-alanyl-D-glutamate:L-lysine gamma-ligase (ADP-forming) | H(+) + ADP + UDP-N-acetylmuramoyl-L-alanyl-D-gamma-glutamyl-L-lysine(3-) + phosphate ⇌ ATP + L-lysinium(1+) + UDP-N-acetylmuramoyl-L-alanyl-D-glutamate(4-) | intracellular | 6.3.2.7 | LLNZ_10265 | -
UDP-N-acetylmuramoyl-L-alanyl-D-glutamate:(L)-meso-2,6-diaminoheptanedioate gamma-ligase (ADP-forming) | H(+) + UDP-N-acetylmuramoyl-L-alanyl-D-gamma-glutamyl-meso-2,6-diaminoheptanedioate(4-) + ADP + phosphate ⇌ ATP + meso-2,6-diaminopimelic acid dizwitterion + UDP-N-acetylmuramoyl-L-alanyl-D-glutamate(4-) | intracellular | 6.3.2.13 | LLNZ_07550 | -
UDP-N-acetylmuramoyl-L-alanine:D-glutamate ligase(ADP-forming) | H(+) + ADP + phosphate + UDP-N-acetylmuramoyl-L-alanyl-D-glutamate(4-) ⇌ UDP-N-acetylmuramoyl-L-alaninate(3-) + ATP + D-glutamate | intracellular | 6.3.2.9 | LLNZ_04685 | -
UDP-N-acetylmuramate:L-alanine ligase (ADP-forming) | H(+) + UDP-N-acetylmuramoyl-L-alaninate(3-) + ADP + phosphate ⇌ ATP + L-alanine zwitterion + UDP-N-acetyl-alpha-D-muramate | intracellular | 6.3.2.8 | LLNZ_11960 | -
UDP-N-acetylmuramate:NADP+ oxidoreductase | H(+) + NADH(2-) + UDP-N-acetyl-3-O-(1-carboxylatovinyl)-alpha-D-glucosamine ⇌ UDP-N-acetyl-alpha-D-muramate + NAD(+) | intracellular | 1.1.1.158 | LLNZ_06875 | -
UDP-N-acetylmuramate:NADP+ oxidoreductase | H(+) + UDP-N-acetyl-3-O-(1-carboxylatovinyl)-alpha-D-glucosamine + NADPH ⇌ NADP(+) + UDP-N-acetyl-alpha-D-muramate | intracellular | 1.1.1.158 | LLNZ_06875 | -
undecaprenyl-diphosphate phosphohydrolase | H2O + Undecaprenyl diphosphate ⇌ H(+) + ditrans,octacis-undecaprenyl phosphate + phosphate | intracellular | 3.6.1.27 | LLNZ_12795 | -
UDPMurAc(oyl-L-Ala-D-gamma-Glu-L-Lys-D-Ala-D-Ala):undecaprenyl-phosphate phospho-N-acetylmuramoyl-pentapeptide-transferase | undecaprenyldiphosphonato-N-acetylmuramoyl-L-alanyl-D-gamma-glutamyl-L-lysyl-D-alanyl-D-alanine + UMP(2-) ⇌ UDP-N-acetyl-alpha-D-muramoyl-L-alanyl-gamma-D-glutamyl-L-lysyl-D-alanyl-D-alanine + ditrans,octacis-undecaprenyl phosphate | intracellular | 2.7.8.13 | LLNZ_08645 | -
UDP-N-acetylmuramoyl-L-alanyl-gamma-D-glutamyl-meso-2,6-diaminopimeloyl-D-alanyl-D-alanine:undecaprenyl-phosphate phospho-N-acetylmuramoyl-pentapeptide-transferase | UDP-N-acetylmuramoyl-L-alanyl-D-glutamyl-6-carboxy-L-lysyl-D-alanyl-D-alanine + ditrans,octacis-undecaprenyl phosphate ⇌ N-acetylmuramoyl-L-alanyl-D-glutamyl-meso-2,6-diaminopimelyl-D-alanyl-D-alanine-diphosphoundecaprenol + UMP(2-) | intracellular | 2.7.8.13 | LLNZ_08645 | -
UDP-N-acetyl-D-glucosamine:undecaprenyl-diphospho-N-acetylmuramoyl-L-alanyl-gamma-D-glutamyl-meso-2,6-diaminopimeloyl-D-alanyl-D-alanine 4-beta-N-acetylglucosaminlytransferase | H(+) + N-acetylmuramoyl-L-alanyl-D-glutamyl-meso-2,6-diaminopimelyl-D-alanyl-D-alanine-diphosphoundecaprenyl-N-acetylglucosamine + UDP ⇌ N-acetylmuramoyl-L-alanyl-D-glutamyl-meso-2,6-diaminopimelyl-D-alanyl-D-alanine-diphosphoundecaprenol + UDP-N-acetyl-alpha-D-glucosamine(2-) | intracellular | 2.4.1.227 | LLNZ_04690 | -
Phosphoenolpyruvate:UDP-N-acetyl-D-glucosamine 1-carboxyvinyl-transferase | UDP-N-acetyl-alpha-D-glucosamine(2-) + phosphoenolpyruvate ⇌ UDP-N-acetyl-3-O-(1-carboxylatovinyl)-alpha-D-glucosamine + phosphate | intracellular | 2.5.1.7 | LLNZ_01715 or LLNZ_02670 | -
UDP-N-acetyl-D-glucosamine:N-acetyl-alpha-D-muramyl(oyl-L-Ala-gamma-D-Glu-L-Lys-D-Ala-D-Ala)-diphosphoundecaprenol 4-beta-N-acetylglucosaminlytransferase | H(+) + undecaprenyldiphosphonato-N-acetyl-(N-acetylglucosaminyl)muramoyl-L-alanyl-gamma-D-glutamyl-L-lysyl-D-alanyl-D-alanine + UDP ⇌ undecaprenyldiphosphonato-N-acetylmuramoyl-L-alanyl-D-gamma-glutamyl-L-lysyl-D-alanyl-D-alanine + UDP-N-acetyl-alpha-D-glucosamine(2-) | intracellular | 2.4.1.227 | LLNZ_04690 | -
L-alanyl-tRNA:undecaprenyl-diphospho-N-acetylmuramoyl-(N-acetylglucosamine)-L-alanyl-gamma-D-glutamyl-L-lysyl-D-alanyl-D-alanine N6-alanyltransferase | undecaprenyldiphosphonato-N-acetyl-(N-acetylglucosaminyl)muramoyl-L-alanyl-gamma-D-glutamyl-L-lysyl-D-alanyl-D-alanine + Ala-tRNA(Ala) ⇌ Undecaprenyl-diphospho-N-acetylmuramoyl-(N-acetylglucosamine)-L-alanyl-gamma-D-glutamyl-L-lysyl-(L-alanyl)-D-alanyl-D-alanine + tRNA(Ala) | intracellular | 2.3.2.10 | LLNZ_12160 | -

Subsystem: Peptidoglycan biosynthesis